De Novo Triacylglycerol Biosynthesis TG(22:4(7Z,10Z,13Z,16Z)/24:0/22:5(7Z,10Z,13Z,16Z,19Z)) (PW159181)

Organism: Bos taurus
Category: Metabolic
Propagated by homology from PW026148

Summary:
A triglyceride (TG, triacylglycerol, TAG, or triacylglyceride) is an ester derived from glycerol and three fatty acids. Triglycerides are the main constituents of body fat in humans and other animals, as well as vegetable fat. They are also present in the blood to enable the bidirectional transference of adipose fat and blood glucose from the liver, and are a major component of human skin oils. (Wikipedia) De novo biosynthesis of triglycerides is also known as the phosphatidic acid pathway, and it is mainly associated with the liver and adipose tissue. All membrane-localized enzymes are coloured dark green in the image. First, dihydroxyacetone phosphate (or glycerone phosphate) from glycolysis is used by the cytosolic enzyme glycerol-3-phosphate dehydrogenase [NAD(+)] to synthesize sn-glycerol 3-phosphate. Second, the mitochondrial outer membrane enzyme glycerol-3-phosphate acyltransferase esterifies an acyl-group to the sn-1 position of sn-glycerol 3-phosphate to form 1-acyl-sn-glycerol 3-phosphate (lysophosphatidic acid or LPA). The next three steps are localized to the endoplasmic reticulum membrane. The enzyme 1-acyl-sn-glycerol-3-phosphate acyltransferase converts LPA into phosphatidic acid (1,2-diacyl-sn-glycerol 3-phosphate) by esterifying an acyl-group to the sn-2 position of the glycerol backbone. Next, magnesium-dependent phosphatidate phosphatase catalyzes the conversion of phosphatidic acid into diacylglycerol. Last, the enzyme diacylglycerol O-acyltransferase synthesizes triacylglycerol from diacylglycerol and a fatty acyl-CoA.

Reactions among these elements:
1. Dihydroxyacetone phosphate + NADH => Glycerol 3-phosphate + NAD; enzyme: Glycerol-3-phosphate dehydrogenase [NAD(+)], cytoplasmic (GPD1)
2. Adrenoyl-CoA + Glycerol 3-phosphate => Coenzyme A + LysoPA(22:4(7Z,10Z,13Z,16Z)/0:0); enzyme: Glycerol-3-phosphate acyltransferase (GNPAT)
3. LysoPA(22:4(7Z,10Z,13Z,16Z)/0:0) + Tetracosanoyl-CoA   => Coenzyme A + PA(22:4(7Z,10Z,13Z,16Z)/24:0); enzyme: 1-Acyl-sn-glycerol-3-phosphate acyltransferase (AGPAT1)
4. PA(22:4(7Z,10Z,13Z,16Z)/24:0) + Water => DG(22:4(7Z,10Z,13Z,16Z)/24:0/0:0) + Phosphate; enzyme: Phosphatidate phosphatase
5. DG(22:4(7Z,10Z,13Z,16Z)/24:0/0:0) + Clupanodonoyl-CoA => TG(22:4(7Z,10Z,13Z,16Z)/24:0/22:5(7Z,10Z,13Z,16Z,19Z)) + Coenzyme A; enzyme: Diacylglycerol O-acyltransferase

Proteins:
Glycerol-3-phosphate dehydrogenase [NAD(+)], cytoplasmic (GPD1, Q5EA88)

Metabolites:
Adrenoyl-CoA; Clupanodonoyl-CoA; Coenzyme A; DG(22:4(7Z,10Z,13Z,16Z)/24:0/0:0); Dihydroxyacetone phosphate; Glycerol 3-phosphate; Hydrogen Ion; LysoPA(22:4(7Z,10Z,13Z,16Z)/0:0); NAD; NADH; PA(22:4(7Z,10Z,13Z,16Z)/24:0); Phosphate; Tetracosanoyl-CoA  ; TG(22:4(7Z,10Z,13Z,16Z)/24:0/22:5(7Z,10Z,13Z,16Z,19Z)); Water